KBase model GCF_000010165.1: Biotin metabolism
Organism: Brevibacillus brevis NBRC 100599
3 reactions and 5 genes.
The model file names no subsystems; reactions are grouped by the subsystem or pathway that their identifiers have in BiGG, VMH, KEGG or MetaCyc, so a group may be only a fragment of its pathway.

reaction | equation | compartment | EC | gene rule | PMID
rxn02297_c0: 6-Carboxyhexanoyl-CoA:L-alanine C-carboxyhexanoyltransferase (decarboxylating) | L-Alanine + H+ + Pimeloyl-CoA → CoA + CO2 + 8-Amino-7-oxononanoate | cytosol | 2.3.1.47 | BBR47_RS27305 | -
rxn02312_c0: S-Adenosyl-L-methionine:8-amino-7-oxononanoate aminotransferase | S-Adenosyl-L-methionine + 8-Amino-7-oxononanoate ⇌ 7-8-Diaminononanoate + S-Adenosyl-4-methylthio-2-oxobutanoate | cytosol | 2.6.1.62 | BBR47_RS27320 and BBR47_RS10765 and BBR47_RS16355 | -
rxn02277_c0: 7,8-Diaminononanoate:carbon-dioxide cyclo-ligase | ATP + CO2 + 7-8-Diaminononanoate → ADP + Phosphate + 3 H+ + Dethiobiotin | cytosol | 6.3.3.3 | BBR47_RS27315 | -